Cardiolipin Biosynthesis CL(i-13:0/16:0/21:0/i-21:0) (SMP0686711)

Organism: Rattus norvegicus
Category: Metabolite Pathway / Metabolic
Propagated by homology from SMP0235491

Summary
Cardiolipin (CL) is an important component of the inner mitochondrial membrane where it constitutes about 20% of the total lipid composition. It is essential for the optimal function of numerous enzymes that are involved in mitochondrial energy metabolism (Wikipedia). Cardiolipin biosynthesis occurs mainly in the mitochondria, but there also exists an alternative synthesis route for CDP-diacylglycerol that takes place in the endoplasmic reticulum. This second route may supplement this pathway. All membrane-localized enzymes are coloured dark green in the image. First, dihydroxyacetone phosphate (or glycerone phosphate) from glycolysis is used by the cytosolic enzyme glycerol-3-phosphate dehydrogenase [NAD(+)] to synthesize sn-glycerol 3-phosphate. Second, the mitochondrial outer membrane enzyme glycerol-3-phosphate acyltransferase esterifies an acyl-group to the sn-1 position of sn-glycerol 3-phosphate to form 1-acyl-sn-glycerol 3-phosphate (lysophosphatidic acid or LPA). Third, the enzyme 1-acyl-sn-glycerol-3-phosphate acyltransferase converts LPA into phosphatidic acid (PA or 1,2-diacyl-sn-glycerol 3-phosphate) by esterifying an acyl-group to the sn-2 position of the glycerol backbone. PA is then transferred to the inner mitochondrial membrane to continue cardiolipin synthesis. Fourth, magnesium-dependent phosphatidate cytidylyltransferase catalyzes the conversion of PA into CDP-diacylglycerol. Fifth, CDP-diacylglycerol--glycerol-3-phosphate 3-phosphatidyltransferase synthesizes phosphatidylglycerophosphate (PGP). Sixth, phosphatidylglycerophosphatase and protein-tyrosine phosphatase dephosphorylates PGP to form phosphatidylglycerol (PG). Last, cardiolipin synthase catalyzes the synthesis of cardiolipin by transferring a phosphatidyl group from a second CDP-diacylglycerol to PG. It requires a divalent metal cation cofactor.

References
PMID 15057822, PMID 22673903, PMID 15489334, PMID 15632090